Pathway: Glyoxylate and dicarboxylate metabolism - Bifidobacterium breve UCC2003
KEGG pathway bbru00630
Organism: Bifidobacterium breve UCC2003 (Prokaryotes > Bacteria > Actinomycetota > Bifidobacterium)
The steps and any description are KEGG's general ones. This genome's genes are matched to them by orthology.
Class: Metabolism > Carbohydrate metabolism

Reactions
  Propanoyl-CoA => (S)-Methylmalonyl-CoA. ATP + Propanoyl-CoA + HCO3- <=> ADP + Orthophosphate + (S)-Methylmalonyl-CoA (R01859, EC 6.4.1.3). Catalysed by propionyl-CoA carboxylase beta subunit: accD (Bbr_1720); acetyl-CoA/propionyl-CoA/long-chain acyl-CoA carboxylase, biotin carboxylase, biotin carboxyl carrier protein: accC (Bbr_1721).
  2-Phosphoglycolate => Glycolate. 2-Phosphoglycolate + H2O <=> Glycolate + Orthophosphate (R01334, EC 3.1.3.18). Catalysed by phosphoglycolate phosphatase: Bbr_1030, gph (Bbr_1424).
  Glycine => Ammonia. Glycine + Tetrahydrofolate + NAD+ <=> 5,10-Methylenetetrahydrofolate + Ammonia + CO2 + NADH + H+ (R01221, EC 1.4.1.27). Catalysed by dihydrolipoyl dehydrogenase: pdhD (Bbr_0672); glycine cleavage system H protein: gcvH (Bbr_0481).
  Acetyl-CoA + Oxaloacetate <=> Citrate. Citrate + CoA <=> Acetyl-CoA + H2O + Oxaloacetate (R00351, EC 2.3.3.1). Catalysed by citrate synthase: gltA (Bbr_1462).
  Citrate <=> cis-Aconitate. Citrate <=> cis-Aconitate + H2O (R01325, EC 4.2.1.3). Catalysed by aconitate hydratase: acn (Bbr_1195).
  cis-Aconitate <=> Isocitrate. Isocitrate <=> cis-Aconitate + H2O (R01900, EC 4.2.1.3). Catalysed by aconitate hydratase: acn.
  L-Glutamate => L-Glutamine. ATP + L-Glutamate + Ammonia <=> ADP + Orthophosphate + L-Glutamine (R00253, EC 6.3.1.2). Catalysed by glutamine synthetase: glnA1 (Bbr_0670), glnA2 (Bbr_1278).
  D-Glycerate => 2-Phospho-D-glycerate. D-Glycerate + ATP <=> 2-Phospho-D-glycerate + ADP (R08572, EC 2.7.1.165). Catalysed by glycerate 2-kinase: glxK (Bbr_1227).
  Ethylene glycol <=> Glycolaldehyde. Ethylene glycol + NAD+ <=> Glycolaldehyde + NADH + H+ (R01781, EC 1.1.1.77). Catalysed by lactaldehyde reductase: fucO (Bbr_1505).
